Lysine metabolism in an organism or community that the file does not name
Subsystem of AP014655.1 (sDiegoMart/coralme), a genome-scale metabolic model of an organism or community that the file does not name. It holds 9 reactions and 6 genes.
The model file names no subsystems; reactions are grouped by the subsystem or pathway that their identifiers have in BiGG, VMH, KEGG or MetaCyc, so a group may be only a fragment of its pathway.

1. AAPSAS (AADSACYCL), EC 1.2.1.31, 1.4.1.18
   H2O + H+ + 2,3,4,5-Tetrahydropyridine-2-carboxylate <=> L 2 Aminoadipate 6 semialdehyde  (cytosol)
   Genes: G_PA_s0001 [PA_s0001]

2. PPD2CSPp spontaneous cyclization reaction (AOXHEXCYCL)
   6-Amino-2-oxohexanoate <=> H2O + Delta1-Piperideine-2-carboxylate  (cytosol)
   Genes: G_PA_s0001 [PA_s0001]

3. 5-aminopentanoate:2-oxoglutarate aminotransferase (APTNAT), EC 2.6.1.48, 2.6.1.19, 2.6.1.22
   2-Oxoglutarate + 5-Aminopentanoate <=> L-Glutamate + 5-Oxopentanoate  (cytosol)
   Genes: G_PA14_03450 [MT1_4168]

4. Glutarate-semialdehyde:NAD+ oxidoreductase (OXPTNDH), EC 1.2.1.20, 1.2.1.16, 1.2.1.79
   H2O + NAD+ + 5-Oxopentanoate => 2 H+ + NADH + Glutarate  (cytosol)
   Genes: G_PA14_03430 [MT1_0435]

5. Glutaryl-CoA synthetase (GLCOAS), EC 6.2.1.6
   ATP + CoA + Glutarate => ADP + Phosphate + Glutaryl-CoA  (cytosol)

6. Glutaryl-CoA dehydrogenase (citosol) (GLUTCOADHc), EC 1.3.8.6, 1.3.99.7
   H+ + FAD + Glutaryl-CoA => CO2 + FADH2 + Crotonoyl-CoA  (cytosol)
   Genes: G_PA14_05840 [MT1_4392]

7. 2 Oxoadipatelipoamde 2 oxidoreductase decarboxylating and acceptor succinylating (OXOADLR), EC 1.2.4.2, 2.3.1.61
   H+ + 2 Oxoadipate + Lipoamide => CO2 + S-Glutaryldihydrolipoamide  (cytosol)
   Genes: G_PA14_44000 [MT1_2023]

8. Glutaryl CoAdihydrolipoamide S succinyltransferase (GLCOASYNT), EC 2.3.1.61, 1.2.4.2
   CoA + S-Glutaryldihydrolipoamide => Dihydrolipoamide + Glutaryl-CoA  (cytosol)
   Genes: G_PA14_44010 [MT1_2022]

9. Cadaverine aminotranferase (DAPAT)
   2-Oxoglutarate + 1,5-Diaminopentane => L-Glutamate + H2O + H+ + Piperideine  (cytosol)